AGORA2 Finegoldia magna ACS 171 V Col3: Ubiquinone and other terpenoid-quinone biosynthesis
Organism: Finegoldia magna ACS 171 V Col3
11 reactions and 1 gene.

1. S-adenosylmethione:2-demthylmenaquinole methyltransferase (menaquinone 8), EC 2.1.1.163
   2-Demethylmenaquinol 8 + S-Adenosyl-L-methionine → S-Adenosyl-L-homocysteine + H+ + Menaquinol 8  (cytosol)

2. S-adenosylmethione:2-demthylmenaquinone methyltransferase (menaquinone 8)
   2-Demethylmenaquinone 8 + S-Adenosyl-L-methionine ⇌ S-Adenosyl-L-homocysteine + H+ + Menaquinone 8  (cytosol)
   Genes: 768713.4.769.peg

3. Chorismate pyruvate lyase, EC 4.1.3.40
   chorismate → 4-hydroxybenzoate + Pyruvate  (cytosol)

4. Hydroxybenzoate octaprenyltransferase, EC 2.5.1.39
   4-hydroxybenzoate + all-trans-Octaprenyl diphosphate → 3-Octaprenyl-4-hydroxybenzoate + Diphosphate  (cytosol)

5. Octaprenyl-hydroxybenzoate decarboxylase, EC 4.1.1.-
   3-Octaprenyl-4-hydroxybenzoate + H+ → 2-Octaprenylphenol + CO2  (cytosol)

6. 2-Octaprenylphenol hydroxylase (anaerobic)
   2-Octaprenylphenol + 2 ATP + 3 H2O + NAD+ → 2-Octaprenyl-6-hydroxyphenol + 2 ADP + 3 H+ + NADH + 2 phosphate  (cytosol)

7. 2-octaprenyl-6-hydroxyphenol methylase, EC 2.1.1.222, 2.1.1.64
   2-Octaprenyl-6-hydroxyphenol + S-Adenosyl-L-methionine → 2-Octaprenyl-6-methoxyphenol + S-Adenosyl-L-homocysteine + H+  (cytosol)

8. 2-octaprenyl-6-methoxyphenol hydroxylase (anaerobic), EC 1.14.13.-
   2-Octaprenyl-6-methoxyphenol + 2 ATP + 3 H2O + NAD+ → 2-Octaprenyl-6-methoxy-1,4-benzoquinol + 2 ADP + 3 H+ + NADH + 2 phosphate  (cytosol)

9. 2-Octaprenyl-6-methoxy-benzoquinol methylase, EC 2.1.1.201
   2-Octaprenyl-6-methoxy-1,4-benzoquinol + S-Adenosyl-L-methionine → 2-Octaprenyl-3-methyl-6-methoxy- 1,4-benzoquinol + S-Adenosyl-L-homocysteine + H+  (cytosol)

10. 2-Octaprenyl-3-methyl-6-methoxy-1,4-benzoquinol hydroxylase (anaerobic), EC 1.14.13.-
   2-Octaprenyl-3-methyl-6-methoxy- 1,4-benzoquinol + 2 ATP + 3 H2O + NAD+ → 2-Octaprenyl-3-methyl-5-hydroxy-6-methoxy-1,4-benzoquinol + 2 ADP + 3 H+ + NADH + 2 phosphate  (cytosol)

11. 3-Dimethylubiquinonol 3-methyltransferase, EC 2.1.1.64
   2-Octaprenyl-3-methyl-5-hydroxy-6-methoxy-1,4-benzoquinol + S-Adenosyl-L-methionine → S-Adenosyl-L-homocysteine + H+ + Ubiquinol-8  (cytosol)